One subsystem of AGORA2 Enterobacter hormaechei YT3, a genome-scale metabolic model of Enterobacter hormaechei YT3, version 2.01: 4 reactions and 10 genes.

- 2,3-Dihydroxybenzoate + ATP + H+ -> (2,3-Dihydroxybenzoyl)adenylate + Diphosphate in the cytosol. 2,3-dihydroxybenzoate adenylate synthase (EC 2.7.7.58), encoded by g.31510.CDS.337.
- Malonate + H+ -> Acetate + CO2 in the cytosol. Malonate decarboxylase (EC 4.1.1.89), encoded by g.31510.CDS.2998 and g.31510.CDS.3137 and g.31510.CDS.2927 and g.31510.CDS.3108 and g.31510.CDS.3859 and g.31510.CDS.3726 and g.31510.CDS.3600.
- NADP+ + Protein dithiol <-> H+ + NADPH + Protein disulfide in the cytosol. NADPH protein-disulfide oxidoreductase, encoded by g.31510.CDS.776.
- H2O + Peptide-L-methionine + Oxidized thioredoxin <-> Peptide-L-methionine (R)-S-oxide + Reduced thioredoxin in the cytosol. Peptide-methionine thioredoxin-disulfide S-oxidoreductase, encoded by g.31510.CDS.2674.

Genes: g.31510.CDS.337, g.31510.CDS.2998, g.31510.CDS.3137, g.31510.CDS.2927, g.31510.CDS.3108, g.31510.CDS.3859, g.31510.CDS.3726, g.31510.CDS.3600, g.31510.CDS.776, g.31510.CDS.2674

Subsystem: Others